Steroid hormone biosynthesis in Thermomonospora curvata (strain ATCC 19995 / DSM 43183 / JCM 3096 / NCIMB 10081)
Subsystem of Path2Models BMID000000141513, a genome-scale metabolic model of Thermomonospora curvata (strain ATCC 19995 / DSM 43183 / JCM 3096 / NCIMB 10081). It holds 1 reaction and 1 gene.
The model assigns no subsystems; reactions are grouped by the KEGG pathway of their KEGG reaction, so a group may be only a fragment of its pathway. Arrows are two-way because the pipeline did not curate directions.

- H(+) + NADH(2-) + 3beta-hydroxy-5beta-pregnan-20-one <=> Pregnanediol + NAD(+) in the intracellular. Pregnanediol:NAD+ oxidoreductase (EC 1.1.1.53), encoded by Tcur_3357. KEGG R04847.